Rhodosporidium toruloides-GEM_v1.3.0 (ranaabarghout/kinGEMs): Fatty acid elongation
Organism: Rhodotorula toruloides NP11
42 reactions and 8 genes.
The model file names no subsystems; reactions are grouped by the subsystem or pathway that their identifiers have in BiGG, VMH, KEGG or MetaCyc, so a group may be only a fragment of its pathway.

1. peroxisomal acyl-CoA thioesterase, EC 3.1.2.2
   decanoyl-CoA + H2O → CoA + decanoate + H+  (peroxisome)
   Genes: RHTO_01116
   Note: Identified from homology, manual curation

2. enoyl-ACP reductase (butanoyl-ACP), EC 1.3.1.104
   H+ + NADPH + trans-but-2-enoyl-ACP → NADP(+) + butanoyl-ACP  (mitochondrion)
   Genes: RHTO_00685
   Note: Identified from homology to Yarrowia lipolytica

3. enoyl-ACP reductase (hexanoyl-ACP), EC 1.3.1.104
   H+ + NADPH + trans-hex-2-enoyl-ACP → NADP(+) + hexanoyl-ACP  (mitochondrion)
   Genes: RHTO_00685
   Note: Identified from homology to Yarrowia lipolytica

4. enoyl-ACP reductase (octanoyl-ACP), EC 1.3.1.104
   H+ + NADPH + trans-oct-2-enoyl-ACP → NADP(+) + octanoyl-ACP  (mitochondrion)
   Genes: RHTO_00685
   Note: Identified from homology to Yarrowia lipolytica

5. elongase I (3-oxotetradecanoyl-CoA), EC 2.3.1.199
   lauroyl-CoA + malonyl-CoA + H+ → CO2 + CoA + 3-oxotetradecanoyl-CoA  (endoplasmic reticulum membrane)
   Genes: RHTO_02657
   Note: Included by getModelFromHomology

6. B-ketoacyl-CoA reductase ((S)-3-hydroxytetradecanoyl-CoA), EC 1.1.1.330
   H+ + 3-oxotetradecanoyl-CoA + NADPH → NADP(+) + (S)-3-hydroxytetradecanoyl-CoA  (endoplasmic reticulum membrane)
   Genes: RHTO_05562
   Note: Included by getModelFromHomology

7. B-hydroxyacyl-CoA dehydratase (trans-tetradec-2-enoyl-CoA), EC 4.2.1.134
   (S)-3-hydroxytetradecanoyl-CoA → H2O + trans-tetradec-2-enoyl-CoA  (endoplasmic reticulum membrane)
   Genes: RHTO_03657
   Note: Included by getModelFromHomology

8. trans-2-enoyl-CoA reductase (n-C14:0CoA), EC 1.3.1.93
   H+ + NADPH + trans-tetradec-2-enoyl-CoA → myristoyl-CoA + NADP(+)  (endoplasmic reticulum membrane)
   Genes: RHTO_05958
   Note: Included by getModelFromHomology

9. elongase I (3-oxopalmitoyl-CoA), EC 2.3.1.199
   malonyl-CoA + H+ + myristoyl-CoA → CO2 + CoA + 3-oxopalmitoyl-CoA  (endoplasmic reticulum membrane)
   Genes: RHTO_02657
   Note: Included by getModelFromHomology

10. B-ketoacyl-CoA reductase ((S)-3-hydroxypalmitoyl-CoA), EC 1.1.1.330
   H+ + 3-oxopalmitoyl-CoA + NADPH → NADP(+) + (S)-3-hydroxypalmitoyl-CoA  (endoplasmic reticulum membrane)
   Genes: RHTO_05562
   Note: Included by getModelFromHomology

11. B-hydroxyacyl-CoA dehydratase (trans-hexadec-2-enoyl-CoA), EC 4.2.1.134
   (S)-3-hydroxypalmitoyl-CoA → H2O + trans-hexadec-2-enoyl-CoA  (endoplasmic reticulum membrane)
   Genes: RHTO_03657
   Note: Included by getModelFromHomology

12. trans-2-enoyl-CoA reductase (n-C16:0CoA), EC 1.3.1.93
   H+ + NADPH + trans-hexadec-2-enoyl-CoA → palmitoyl-CoA + NADP(+)  (endoplasmic reticulum membrane)
   Genes: RHTO_05958
   Note: Included by getModelFromHomology

13. elongase II (3-oxooctadecanoyl-CoA), EC 2.3.1.199
   malonyl-CoA + H+ + palmitoyl-CoA → CO2 + CoA + 3-oxooctadecanoyl-CoA  (endoplasmic reticulum membrane)
   Genes: RHTO_02657
   Note: Included by getModelFromHomology

14. B-ketoacyl-CoA reductase (3-hydroxyoctadecanoyl-CoA), EC 1.1.1.330
   H+ + 3-oxooctadecanoyl-CoA + NADPH → NADP(+) + 3-hydroxyoctadecanoyl-CoA  (endoplasmic reticulum membrane)
   Genes: RHTO_05562
   Note: Included by getModelFromHomology

15. B-hydroxyacyl-CoA dehydratase (trans-octadec-2-enoyl-CoA), EC 4.2.1.134
   3-hydroxyoctadecanoyl-CoA → H2O + trans-octadec-2-enoyl-CoA  (endoplasmic reticulum membrane)
   Genes: RHTO_03657
   Note: Included by getModelFromHomology

16. trans-2-enoyl-CoA reductase (n-C18:0CoA), EC 1.3.1.93
   H+ + NADPH + trans-octadec-2-enoyl-CoA → stearoyl-CoA + NADP(+)  (endoplasmic reticulum membrane)
   Genes: RHTO_05958
   Note: Included by getModelFromHomology

17. elongase II or III (3-oxoicosanoyl-CoA), EC 2.3.1.199
   malonyl-CoA + H+ + stearoyl-CoA → CO2 + CoA + 3-oxoicosanoyl-CoA  (endoplasmic reticulum membrane)
   Genes: RHTO_02657
   Note: Included by getModelFromHomology

18. B-ketoacyl-CoA reductase (3-hydroxyicosanoyl-CoA), EC 1.1.1.330
   H+ + 3-oxoicosanoyl-CoA + NADPH → NADP(+) + 3-hydroxyicosanoyl-CoA  (endoplasmic reticulum membrane)
   Genes: RHTO_05562
   Note: Included by getModelFromHomology

19. B-hydroxyacyl-CoA dehydratase (trans-icos-2-enoyl-CoA), EC 4.2.1.134
   3-hydroxyicosanoyl-CoA → H2O + trans-icos-2-enoyl-CoA  (endoplasmic reticulum membrane)
   Genes: RHTO_03657
   Note: Included by getModelFromHomology

20. trans-2-enoyl-CoA reductase (n-C20:0CoA), EC 1.3.1.93
   H+ + NADPH + trans-icos-2-enoyl-CoA → icosanoyl-CoA + NADP(+)  (endoplasmic reticulum membrane)
   Genes: RHTO_05958
   Note: Included by getModelFromHomology

21. elongase II or III (3-oxodocosanoyl-CoA), EC 2.3.1.199
   malonyl-CoA + H+ + icosanoyl-CoA → CO2 + CoA + 3-oxodocosanoyl-CoA  (endoplasmic reticulum membrane)
   Genes: RHTO_02657
   Note: Included by getModelFromHomology

22. B-ketoacyl-CoA reductase (3-hydroxydocosanoyl-CoA), EC 1.1.1.330
   H+ + 3-oxodocosanoyl-CoA + NADPH → NADP(+) + 3-hydroxydocosanoyl-CoA  (endoplasmic reticulum membrane)
   Genes: RHTO_05562
   Note: Included by getModelFromHomology

23. B-hydroxyacyl-CoA dehydratase (trans-docos-2-enoyl-CoA), EC 4.2.1.134
   3-hydroxydocosanoyl-CoA → H2O + trans-docos-2-enoyl-CoA  (endoplasmic reticulum membrane)
   Genes: RHTO_03657
   Note: Included by getModelFromHomology

24. trans-2-enoyl-CoA reductase (n-C22:0CoA), EC 1.3.1.93
   H+ + NADPH + trans-docos-2-enoyl-CoA → docosanoyl-CoA + NADP(+)  (endoplasmic reticulum membrane)
   Genes: RHTO_05958
   Note: Included by getModelFromHomology

25. elongase II or III (3-oxotetracosanoyl-CoA), EC 2.3.1.199
   malonyl-CoA + H+ + docosanoyl-CoA → CO2 + CoA + 3-oxotetracosanoyl-CoA  (endoplasmic reticulum membrane)
   Genes: RHTO_02657
   Note: Included by getModelFromHomology

26. B-ketoacyl-CoA reductase (3-hydroxytetracosanoyl-CoA), EC 1.1.1.330
   H+ + 3-oxotetracosanoyl-CoA + NADPH → NADP(+) + 3-hydroxytetracosanoyl-CoA  (endoplasmic reticulum membrane)
   Genes: RHTO_05562
   Note: Included by getModelFromHomology

27. B-hydroxyacyl-CoA dehydratase (trans-tetracos-2-enoyl-CoA), EC 4.2.1.134
   3-hydroxytetracosanoyl-CoA → H2O + trans-tetracos-2-enoyl-CoA  (endoplasmic reticulum membrane)
   Genes: RHTO_03657
   Note: Included by getModelFromHomology

28. trans-2-enoyl-CoA reductase (n-C24:0CoA), EC 1.3.1.93
   H+ + NADPH + trans-tetracos-2-enoyl-CoA → tetracosanoyl-CoA + NADP(+)  (endoplasmic reticulum membrane)
   Genes: RHTO_05958
   Note: Included by getModelFromHomology

29. elongase III (3-oxohexacosanoyl-CoA), EC 2.3.1.199
   malonyl-CoA + H+ + tetracosanoyl-CoA → CO2 + CoA + 3-oxohexacosanoyl-CoA  (endoplasmic reticulum membrane)
   Genes: RHTO_02657
   Note: Included by getModelFromHomology

30. B-ketoacyl-CoA reductase ((S)-3-hydroxyhexacosanoyl-CoA), EC 1.1.1.330
   H+ + 3-oxohexacosanoyl-CoA + NADPH → NADP(+) + (S)-3-hydroxyhexacosanoyl-CoA  (endoplasmic reticulum membrane)
   Genes: RHTO_05562
   Note: Included by getModelFromHomology

31. B-hydroxyacyl-CoA dehydratase (trans-hexacos-2-enoyl-CoA), EC 4.2.1.134
   (S)-3-hydroxyhexacosanoyl-CoA → H2O + trans-hexacos-2-enoyl-CoA  (endoplasmic reticulum membrane)
   Genes: RHTO_03657
   Note: Included by getModelFromHomology

32. trans-2-enoyl-CoA reductase (n-C26:0CoA), EC 1.3.1.93
   H+ + NADPH + trans-hexacos-2-enoyl-CoA → NADP(+) + hexacosanoyl-CoA  (endoplasmic reticulum membrane)
   Genes: RHTO_05958
   Note: Included by getModelFromHomology

33. peroxisomal acyl-CoA thioesterase (4:0), EC 3.1.2.2
   H2O + butanoyl-CoA → CoA + H+ + butyrate  (peroxisome)
   Genes: RHTO_01116
   Note: Identified from homology, manual curation

34. peroxisomal acyl-CoA thioesterase (6:0), EC 3.1.2.2
   H2O + hexanoyl-CoA → CoA + H+ + hexanoate  (peroxisome)
   Genes: RHTO_01116
   Note: Identified from homology, manual curation

35. 2-enoyl-CoA hydratase (3-hydroxydecanoyl-CoA), EC 1.1.1.n12, 4.2.1.119
   H2O + trans-dec-2-enoyl-CoA → (R)-3-hydroxydecanoyl-CoA  (peroxisome)
   Genes: RHTO_06581
   Note: Included by getModelFromHomology

36. 3-hydroxyacyl-CoA dehydrogenase (3-oxodecanoyl-CoA), EC 1.1.1.n12, 4.2.1.119
   (R)-3-hydroxydecanoyl-CoA + NAD → 3-oxodecanoyl-CoA + H+ + NADH  (peroxisome)
   Genes: RHTO_06581
   Note: Included by getModelFromHomology

37. 2-enoyl-CoA hydratase (3-hydroxydodecanoyl-CoA), EC 1.1.1.n12, 4.2.1.119
   H2O + trans-dodec-2-enoyl-CoA → (R)-3-hydroxylauroyl-CoA  (peroxisome)
   Genes: RHTO_06581
   Note: Included by getModelFromHomology

38. 3-hydroxyacyl-CoA dehydrogenase (3-oxododecanoyl-CoA), EC 1.1.1.n12, 4.2.1.119
   (R)-3-hydroxylauroyl-CoA + NAD → 3-oxolauroyl-CoA + H+ + NADH  (peroxisome)
   Genes: RHTO_06581
   Note: Included by getModelFromHomology

39. 2-enoyl-CoA hydratase (3-hydroxytetradecanoyl-CoA), EC 1.1.1.n12, 4.2.1.119
   H2O + trans-tetradec-2-enoyl-CoA → (S)-3-hydroxytetradecanoyl-CoA  (peroxisome)
   Genes: RHTO_06581
   Note: Included by getModelFromHomology

40. 3-hydroxyacyl-CoA dehydrogenase (3-oxotetradecanoyl-CoA), EC 1.1.1.n12, 4.2.1.119
   (S)-3-hydroxytetradecanoyl-CoA + NAD → 3-oxotetradecanoyl-CoA + H+ + NADH  (peroxisome)
   Genes: RHTO_06581
   Note: Included by getModelFromHomology

41. 3-hydroxyacyl-CoA dehydrogenase (3-oxohexadecanoyl-CoA), EC 1.1.1.n12, 4.2.1.119
   (S)-3-hydroxypalmitoyl-CoA + NAD → 3-oxopalmitoyl-CoA + H+ + NADH  (peroxisome)
   Genes: RHTO_06581
   Note: Included by getModelFromHomology

42. oleoyl-CoA desaturase (n-C18:1CoA - n-C18:2CoA), ER membrane, EC 1.14.19.1
   H+ + oxygen + NADH + oleoyl-CoA → linoleoyl-CoA + 2 H2O + NAD  (endoplasmic reticulum membrane)
   Genes: RHTO_03911
   Note: Included by getModelFromHomology